One subsystem of agita_genomic (mishakula-group/Dechloromonas_agitata_GSM), a genome-scale metabolic model of an organism or community that the file does not name: 8 reactions and 2 genes.

1. L-Aspartate:2-oxoglutarate aminotransferase, EC 2.6.1.1, 2.6.1.57, 2.6.1.27
   2-Oxoglutarate-c0 + L-Aspartate-c0 ⇌ L-Glutamate-c0 + Oxaloacetate-c0  (cytosol)
   Genes: NZ_KI912532_1_2686672_2685488

2. L-Phenylalanine:2-oxoglutarate aminotransferase, EC 2.6.1.57
   2-Oxoglutarate-c0 + L-Phenylalanine-c0 ⇌ L-Glutamate-c0 + Phenylpyruvate-c0  (cytosol)
   Genes: NZ_KI912532_1_2686672_2685488

3. L-tyrosine:2-oxoglutarate aminotransferase, EC 2.6.1.57
   2-Oxoglutarate-c0 + L-Tyrosine-c0 ⇌ L-Glutamate-c0 + p-hydroxyphenylpyruvate-c0  (cytosol)
   Genes: NZ_KI912532_1_2686672_2685488

4. L-Cysteine:2-oxoglutarate aminotransferase, EC 2.6.1.1, 2.6.1.57, 2.6.1.27
   2-Oxoglutarate-c0 + L-Cysteine-c0 ⇌ L-Glutamate-c0 + Mercaptopyruvate-c0  (cytosol)
   Genes: NZ_KI912532_1_2686672_2685488

5. L-cysteate:2-oxoglutarate aminotransferase, EC 2.6.1.1, 2.6.1.57, 2.6.1.27
   2-Oxoglutarate-c0 + L-Cysteate-c0 ⇌ L-Glutamate-c0 + 3-Sulfopyruvate-c0  (cytosol)
   Genes: NZ_KI912532_1_2686672_2685488

6. 3-Sulfino-L-alanine:2-oxoglutarate aminotransferase, EC 2.6.1.1, 2.6.1.57, 2.6.1.27
   2-Oxoglutarate-c0 + 3-Sulfinoalanine-c0 ⇌ L-Glutamate-c0 + 3-Sulfinopyruvate  (cytosol)
   Genes: NZ_KI912532_1_2686672_2685488

7. L-erythro-4-Hydroxyglutamate:2-oxoglutarate aminotransferase, EC 2.6.1.1, 2.6.1.57, 2.6.1.27
   2-Oxoglutarate-c0 + L-erythro-4-Hydroxyglutamate-c0 ⇌ L-Glutamate-c0 + (2R)-2-hydroxy-4-oxopentanedioate  (cytosol)
   Genes: NZ_KI912532_1_2686672_2685488

8. L-Aspartate ammonia-lyase, EC 3.5.1.38, 3.5.1.2
   L-Aspartate-c0 → NH3-c0 + Fumarate-c0  (cytosol)
   Genes: NZ_KI912532_1_1779563_1780186

Genes: NZ_KI912532_1_2686672_2685488, NZ_KI912532_1_1779563_1780186

Subsystem: L-glutamate degradation II